Organism: Bos taurus
Category: Metabolite Pathway / Metabolic
Propagated by homology from SMP0022925

Summary
A triglyceride (TG, triacylglycerol, TAG, or triacylglyceride) is an ester derived from glycerol and three fatty acids. Triglycerides are the main constituents of body fat in humans and other animals, as well as vegetable fat. They are also present in the blood to enable the bidirectional transference of adipose fat and blood glucose from the liver, and are a major component of human skin oils. (Wikipedia) De novo biosynthesis of triglycerides is also known as the phosphatidic acid pathway, and it is mainly associated with the liver and adipose tissue. All membrane-localized enzymes are coloured dark green in the image. First, dihydroxyacetone phosphate (or glycerone phosphate) from glycolysis is used by the cytosolic enzyme glycerol-3-phosphate dehydrogenase [NAD(+)] to synthesize sn-glycerol 3-phosphate. Second, the mitochondrial outer membrane enzyme glycerol-3-phosphate acyltransferase esterifies an acyl-group to the sn-1 position of sn-glycerol 3-phosphate to form 1-acyl-sn-glycerol 3-phosphate (lysophosphatidic acid or LPA). The next three steps are localized to the endoplasmic reticulum membrane. The enzyme 1-acyl-sn-glycerol-3-phosphate acyltransferase converts LPA into phosphatidic acid (1,2-diacyl-sn-glycerol 3-phosphate) by esterifying an acyl-group to the sn-2 position of the glycerol backbone. Next, magnesium-dependent phosphatidate phosphatase catalyzes the conversion of phosphatidic acid into diacylglycerol. Last, the enzyme diacylglycerol O-acyltransferase synthesizes triacylglycerol from diacylglycerol and a fatty acyl-CoA.

Reactions among these elements
1. Dihydroxyacetone phosphate + NADH => Glycerol 3-phosphate + NAD; catalyst: Glycerol-3-phosphate dehydrogenase [NAD(+)], cytoplasmic (GPD1)
2. Gondoyl-CoA + Glycerol 3-phosphate => Coenzyme A + LysoPA(20:1(11Z)/0:0); catalyst: Glycerol-3-phosphate acyltransferase (GNPAT)
3. LysoPA(20:1(11Z)/0:0) + Stearidonoyl-CoA => Coenzyme A + PA(20:1(11Z)/18:4(6Z,9Z,12Z,15Z)); catalyst: 1-Acyl-sn-glycerol-3-phosphate acyltransferase
4. PA(20:1(11Z)/18:4(6Z,9Z,12Z,15Z)) + Water => DG(20:1(11Z)/18:4(6Z,9Z,12Z,15Z)/0:0) + Phosphate; catalyst: Phosphatidate phosphatase
5. DG(20:1(11Z)/18:4(6Z,9Z,12Z,15Z)/0:0) + Stearidonoyl-CoA => TG(20:1(11Z)/18:4(6Z,9Z,12Z,15Z)/18:4(6Z,9Z,12Z,15Z)) + Coenzyme A; catalyst: Diacylglycerol O-acyltransferase

Proteins
Glycerol-3-phosphate dehydrogenase [NAD(+)], cytoplasmic (GPD1, Q5EA88)

Metabolites
Coenzyme A; DG(20:1(11Z)/18:4(6Z,9Z,12Z,15Z)/0:0); Dihydroxyacetone phosphate; Glycerol 3-phosphate; Gondoyl-CoA; Hydrogen Ion; LysoPA(20:1(11Z)/0:0); NAD; NADH; PA(20:1(11Z)/18:4(6Z,9Z,12Z,15Z)); Phosphate; Stearidonoyl-CoA; TG(20:1(11Z)/18:4(6Z,9Z,12Z,15Z)/18:4(6Z,9Z,12Z,15Z)); Water

References
PMID 16305752, PMID 16276094, PMID 11860120, PMID 19393038, PMID 11827942, PMID 12077321

Pathway: De Novo Triacylglycerol Biosynthesis TG(20:1(11Z)/18:4(6Z,9Z,12Z,15Z)/18:4(6Z,9Z,12Z,15Z)) (SMP0155552)